ecModel (SysBioChalmers/EnzymeConstrained_humanModels): Carnitine shuttle (endoplasmic reticular) (part 1 of 2)
Organism: Homo sapiens
311 reactions and 7 genes.

1. HMR_2778
   L-carnitine [cytosol] + O-acetylcarnitine [endoplasmic reticulum] → L-carnitine [endoplasmic reticulum] + O-acetylcarnitine [cytosol]
   Genes: SLC22A5

2. HMR_2825
   L-carnitine [endoplasmic reticulum] + L-oleoylcarnitine [cytosol] → L-carnitine [cytosol] + L-oleoylcarnitine [endoplasmic reticulum]
   Genes: SLC22A5

3. HMR_2783
   L-carnitine [cytosol] + malonyl-carnitin [endoplasmic reticulum] → L-carnitine [endoplasmic reticulum] + malonyl-carnitin [cytosol]
   Genes: SLC25A20 or SLC25A29

4. HMR_2829
   (9E)-octadecenoylcarnitine [cytosol] + L-carnitine [endoplasmic reticulum] → (9E)-octadecenoylcarnitine [endoplasmic reticulum] + L-carnitine [cytosol]
   Genes: SLC22A5

5. (No1) (HMR_2830No1)
   (9E)-octadecenoylcarnitine [endoplasmic reticulum] + CoA [endoplasmic reticulum] + 7.215e-06 prot_P43155 [extracellular] → (9E)-octadecenoyl-CoA [endoplasmic reticulum] + L-carnitine [endoplasmic reticulum]
   Genes: CRAT

6. HMR_2833
   (6Z,9Z)-octadecadienoylcarnitine [cytosol] + L-carnitine [endoplasmic reticulum] → (6Z,9Z)-octadecadienoylcarnitine [endoplasmic reticulum] + L-carnitine [cytosol]
   Genes: SLC22A5

7. (No1) (HMR_2834No1)
   (6Z,9Z)-octadecadienoylcarnitine [endoplasmic reticulum] + CoA [endoplasmic reticulum] + 7.215e-06 prot_P43155 [extracellular] → (6Z,9Z)-octadecadienoyl-CoA [endoplasmic reticulum] + L-carnitine [endoplasmic reticulum]
   Genes: CRAT

8. HMR_2845
   (8Z,11Z)-eicosadienoylcarnitine [cytosol] + L-carnitine [endoplasmic reticulum] → (8Z,11Z)-eicosadienoylcarnitine [endoplasmic reticulum] + L-carnitine [cytosol]
   Genes: SLC22A5

9. (reversible) (HMR_2845_REV)
   (8Z,11Z)-eicosadienoylcarnitine [endoplasmic reticulum] + L-carnitine [cytosol] → (8Z,11Z)-eicosadienoylcarnitine [cytosol] + L-carnitine [endoplasmic reticulum]
   Genes: SLC22A5

10. HMR_2847
   (5Z,8Z,11Z)-eicosatrienoylcarnitine [cytosol] + L-carnitine [endoplasmic reticulum] → (5Z,8Z,11Z)-eicosatrienoylcarnitine [endoplasmic reticulum] + L-carnitine [cytosol]
   Genes: SLC22A5

11. (reversible) (HMR_2847_REV)
   (5Z,8Z,11Z)-eicosatrienoylcarnitine [endoplasmic reticulum] + L-carnitine [cytosol] → (5Z,8Z,11Z)-eicosatrienoylcarnitine [cytosol] + L-carnitine [endoplasmic reticulum]
   Genes: SLC22A5

12. HMR 2861 (HMR_2861)
   (6Z,9Z,12Z,15Z)-octadecatetraenoylcarnitine [cytosol] + L-carnitine [endoplasmic reticulum] → (6Z,9Z,12Z,15Z)-octadecatetraenoylcarnitine [endoplasmic reticulum] + L-carnitine [cytosol]
   Genes: SLC22A5

13. (reversible) (HMR_2861_REV)
   (6Z,9Z,12Z,15Z)-octadecatetraenoylcarnitine [endoplasmic reticulum] + L-carnitine [cytosol] → (6Z,9Z,12Z,15Z)-octadecatetraenoylcarnitine [cytosol] + L-carnitine [endoplasmic reticulum]
   Genes: SLC22A5

14. HMR_2863
   (8Z,11Z,14Z,17Z)-eicosatetraenoylcarnitine [cytosol] + L-carnitine [endoplasmic reticulum] → (8Z,11Z,14Z,17Z)-eicosatetraenoylcarnitine [endoplasmic reticulum] + L-carnitine [cytosol]
   Genes: SLC22A5

15. (reversible) (HMR_2863_REV)
   (8Z,11Z,14Z,17Z)-eicosatetraenoylcarnitine [endoplasmic reticulum] + L-carnitine [cytosol] → (8Z,11Z,14Z,17Z)-eicosatetraenoylcarnitine [cytosol] + L-carnitine [endoplasmic reticulum]
   Genes: SLC22A5

16. HMR 2865 (HMR_2865)
   (5Z,8Z,11Z,14Z,17Z)-eicosapentaenoylcarnitine [cytosol] + L-carnitine [endoplasmic reticulum] → (5Z,8Z,11Z,14Z,17Z)-eicosapentaenoylcarnitine [endoplasmic reticulum] + L-carnitine [cytosol]
   Genes: SLC22A5

17. (reversible) (HMR_2865_REV)
   (5Z,8Z,11Z,14Z,17Z)-eicosapentaenoylcarnitine [endoplasmic reticulum] + L-carnitine [cytosol] → (5Z,8Z,11Z,14Z,17Z)-eicosapentaenoylcarnitine [cytosol] + L-carnitine [endoplasmic reticulum]
   Genes: SLC22A5

18. HMR_2867
   (7Z,10Z,13Z,16Z,19Z)-docosapentaenoylcarnitine [cytosol] + L-carnitine [endoplasmic reticulum] → (7Z,10Z,13Z,16Z,19Z)-docosapentaenoylcarnitine [endoplasmic reticulum] + L-carnitine [cytosol]
   Genes: SLC22A5

19. (reversible) (HMR_2867_REV)
   (7Z,10Z,13Z,16Z,19Z)-docosapentaenoylcarnitine [endoplasmic reticulum] + L-carnitine [cytosol] → (7Z,10Z,13Z,16Z,19Z)-docosapentaenoylcarnitine [cytosol] + L-carnitine [endoplasmic reticulum]
   Genes: SLC22A5

20. HMR_2871
   (11Z,14Z,17Z)-eicosatrienoylcarnitine [cytosol] + L-carnitine [endoplasmic reticulum] → (11Z,14Z,17Z)-eicosatrienoylcarnitine [endoplasmic reticulum] + L-carnitine [cytosol]
   Genes: SLC22A5

21. (reversible) (HMR_2871_REV)
   (11Z,14Z,17Z)-eicosatrienoylcarnitine [endoplasmic reticulum] + L-carnitine [cytosol] → (11Z,14Z,17Z)-eicosatrienoylcarnitine [cytosol] + L-carnitine [endoplasmic reticulum]
   Genes: SLC22A5

22. HMR_2873
   13,16,19-docosatrienoylcarnitine [cytosol] + L-carnitine [endoplasmic reticulum] → 13,16,19-docosatrienoylcarnitine [endoplasmic reticulum] + L-carnitine [cytosol]
   Genes: SLC22A5

23. (reversible) (HMR_2873_REV)
   13,16,19-docosatrienoylcarnitine [endoplasmic reticulum] + L-carnitine [cytosol] → 13,16,19-docosatrienoylcarnitine [cytosol] + L-carnitine [endoplasmic reticulum]
   Genes: SLC22A5

24. HMR_2875
   10,13,16,19-docosatetraenoylcarnitine [cytosol] + L-carnitine [endoplasmic reticulum] → 10,13,16,19-docosatetraenoylcarnitine [endoplasmic reticulum] + L-carnitine [cytosol]
   Genes: SLC22A5

25. (reversible) (HMR_2875_REV)
   10,13,16,19-docosatetraenoylcarnitine [endoplasmic reticulum] + L-carnitine [cytosol] → 10,13,16,19-docosatetraenoylcarnitine [cytosol] + L-carnitine [endoplasmic reticulum]
   Genes: SLC22A5

26. HMR_2878
   12,15,18,21-tetracosatetraenoylcarnitine [cytosol] + L-carnitine [endoplasmic reticulum] → 12,15,18,21-tetracosatetraenoylcarnitine [endoplasmic reticulum] + L-carnitine [cytosol]
   Genes: SLC22A5

27. (reversible) (HMR_2878_REV)
   12,15,18,21-tetracosatetraenoylcarnitine [endoplasmic reticulum] + L-carnitine [cytosol] → 12,15,18,21-tetracosatetraenoylcarnitine [cytosol] + L-carnitine [endoplasmic reticulum]
   Genes: SLC22A5

28. HMR_2898
   (4Z,7Z,10Z,13Z,16Z)-docosapentaenoylcarnitine [cytosol] + L-carnitine [endoplasmic reticulum] → (4Z,7Z,10Z,13Z,16Z)-docosapentaenoylcarnitine [endoplasmic reticulum] + L-carnitine [cytosol]
   Genes: SLC22A5

29. (reversible) (HMR_2898_REV)
   (4Z,7Z,10Z,13Z,16Z)-docosapentaenoylcarnitine [endoplasmic reticulum] + L-carnitine [cytosol] → (4Z,7Z,10Z,13Z,16Z)-docosapentaenoylcarnitine [cytosol] + L-carnitine [endoplasmic reticulum]
   Genes: SLC22A5

30. HMR_2902
   (13Z,16Z)-docosadienoylcarnitine [cytosol] + L-carnitine [endoplasmic reticulum] → (13Z,16Z)-docosadienoylcarnitine [endoplasmic reticulum] + L-carnitine [cytosol]
   Genes: SLC22A5

31. (reversible) (HMR_2902_REV)
   (13Z,16Z)-docosadienoylcarnitine [endoplasmic reticulum] + L-carnitine [cytosol] → (13Z,16Z)-docosadienoylcarnitine [cytosol] + L-carnitine [endoplasmic reticulum]
   Genes: SLC22A5

32. HMR_2904
   10,13,16-docosatrienoylcarnitine [cytosol] + L-carnitine [endoplasmic reticulum] → 10,13,16-docosatrienoylcarnitine [endoplasmic reticulum] + L-carnitine [cytosol]
   Genes: SLC22A5

33. (reversible) (HMR_2904_REV)
   10,13,16-docosatrienoylcarnitine [endoplasmic reticulum] + L-carnitine [cytosol] → 10,13,16-docosatrienoylcarnitine [cytosol] + L-carnitine [endoplasmic reticulum]
   Genes: SLC22A5

34. HMR_2913
   (15Z)-tetracosenoylcarnitine [cytosol] + L-carnitine [endoplasmic reticulum] → (15Z)-tetracosenoylcarnitine [endoplasmic reticulum] + L-carnitine [cytosol]
   Genes: SLC22A5

35. (reversible) (HMR_2913_REV)
   (15Z)-tetracosenoylcarnitine [endoplasmic reticulum] + L-carnitine [cytosol] → (15Z)-tetracosenoylcarnitine [cytosol] + L-carnitine [endoplasmic reticulum]
   Genes: SLC22A5

36. (reversible) (arm) (arm_HMR_2912_REV)
   (15Z)-tetracosenoylcarnitine + CoA → pmet_HMR_2912_REV  (cytosol)
   Genes: CPT1A or CPT1C or CPT1B

37. (reversible) (No1) (HMR_2912_REVNo1)
   0.0057438 prot_P50416 [extracellular] + pmet_HMR_2912_REV [cytosol] → (15Z)-tetracosenoyl-CoA [cytosol] + L-carnitine [cytosol]
   Genes: CPT1A

38. (arm) (arm_HMR_2912)
   (15Z)-tetracosenoyl-CoA + L-carnitine → pmet_HMR_2912  (cytosol)
   Genes: CPT1A or CPT1C or CPT1B

39. (No1) (HMR_2912No1)
   0.0057438 prot_P50416 [extracellular] + pmet_HMR_2912 [cytosol] → (15Z)-tetracosenoylcarnitine [cytosol] + CoA [cytosol]
   Genes: CPT1A

40. (No2) (HMR_2912No2)
   0.0057438 prot_Q8TCG5 [extracellular] + pmet_HMR_2912 [cytosol] → (15Z)-tetracosenoylcarnitine [cytosol] + CoA [cytosol]
   Genes: CPT1C

41. (No3) (HMR_2912No3)
   0.0057438 prot_Q92523 [extracellular] + pmet_HMR_2912 [cytosol] → (15Z)-tetracosenoylcarnitine [cytosol] + CoA [cytosol]
   Genes: CPT1B

42. HMR_2787
   dodecanoylcarnitine [endoplasmic reticulum] + L-carnitine [cytosol] → dodecanoylcarnitine [cytosol] + L-carnitine [endoplasmic reticulum]
   Genes: SLC22A5

43. (reversible) (HMR_2787_REV)
   dodecanoylcarnitine [cytosol] + L-carnitine [endoplasmic reticulum] → dodecanoylcarnitine [endoplasmic reticulum] + L-carnitine [cytosol]
   Genes: SLC22A5

44. (No1) (HMR_2788No1)
   CoA [endoplasmic reticulum] + dodecanoylcarnitine [endoplasmic reticulum] + 7.215e-06 prot_P43155 [extracellular] → lauroyl-CoA [endoplasmic reticulum] + L-carnitine [endoplasmic reticulum]
   Genes: CRAT

45. (reversible) (No1) (HMR_2788_REVNo1)
   lauroyl-CoA [endoplasmic reticulum] + L-carnitine [endoplasmic reticulum] + 7.215e-06 prot_P43155 [extracellular] → CoA [endoplasmic reticulum] + dodecanoylcarnitine [endoplasmic reticulum]
   Genes: CRAT

46. HMR_2922
   (9Z,12Z,15Z,18Z,21Z)-tetracosapentaenoylcarnitine [cytosol] + L-carnitine [endoplasmic reticulum] → (9Z,12Z,15Z,18Z,21Z)-tetracosapentaenoylcarnitine [endoplasmic reticulum] + L-carnitine [cytosol]
   Genes: SLC22A5

47. (reversible) (HMR_2922_REV)
   (9Z,12Z,15Z,18Z,21Z)-tetracosapentaenoylcarnitine [endoplasmic reticulum] + L-carnitine [cytosol] → (9Z,12Z,15Z,18Z,21Z)-tetracosapentaenoylcarnitine [cytosol] + L-carnitine [endoplasmic reticulum]
   Genes: SLC22A5

48. (reversible) (arm) (arm_HMR_2921_REV)
   (9Z,12Z,15Z,18Z,21Z)-tetracosapentaenoylcarnitine + CoA → pmet_HMR_2921_REV  (cytosol)
   Genes: CPT1A or CPT1C or CPT1B

49. (reversible) (No1) (HMR_2921_REVNo1)
   0.0057438 prot_P50416 [extracellular] + pmet_HMR_2921_REV [cytosol] → (9Z,12Z,15Z,18Z,21Z)-tetracosapentaenoyl-CoA [cytosol] + L-carnitine [cytosol]
   Genes: CPT1A

50. (arm) (arm_HMR_2921)
   (9Z,12Z,15Z,18Z,21Z)-tetracosapentaenoyl-CoA + L-carnitine → pmet_HMR_2921  (cytosol)
   Genes: CPT1A or CPT1C or CPT1B

51. (No1) (HMR_2921No1)
   0.0057438 prot_P50416 [extracellular] + pmet_HMR_2921 [cytosol] → (9Z,12Z,15Z,18Z,21Z)-tetracosapentaenoylcarnitine [cytosol] + CoA [cytosol]
   Genes: CPT1A

52. (No2) (HMR_2921No2)
   0.0057438 prot_Q8TCG5 [extracellular] + pmet_HMR_2921 [cytosol] → (9Z,12Z,15Z,18Z,21Z)-tetracosapentaenoylcarnitine [cytosol] + CoA [cytosol]
   Genes: CPT1C

53. (No3) (HMR_2921No3)
   0.0057438 prot_Q92523 [extracellular] + pmet_HMR_2921 [cytosol] → (9Z,12Z,15Z,18Z,21Z)-tetracosapentaenoylcarnitine [cytosol] + CoA [cytosol]
   Genes: CPT1B

54. HMR_2789
   L-carnitine [cytosol] + tridecanoylcarnitine [endoplasmic reticulum] → L-carnitine [endoplasmic reticulum] + tridecanoylcarnitine [cytosol]
   Genes: SLC22A5

55. HMR_2925
   (9Z,12Z,15Z,18Z)-tetracosatetraenoylcarnitine [cytosol] + L-carnitine [endoplasmic reticulum] → (9Z,12Z,15Z,18Z)-tetracosatetraenoylcarnitine [endoplasmic reticulum] + L-carnitine [cytosol]
   Genes: SLC22A5

56. (reversible) (HMR_2925_REV)
   (9Z,12Z,15Z,18Z)-tetracosatetraenoylcarnitine [endoplasmic reticulum] + L-carnitine [cytosol] → (9Z,12Z,15Z,18Z)-tetracosatetraenoylcarnitine [cytosol] + L-carnitine [endoplasmic reticulum]
   Genes: SLC22A5

57. (reversible) (arm) (arm_HMR_2924_REV)
   (9Z,12Z,15Z,18Z)-tetracosatetraenoylcarnitine + CoA → pmet_HMR_2924_REV  (cytosol)
   Genes: CPT1A or CPT1C or CPT1B

58. (reversible) (No1) (HMR_2924_REVNo1)
   0.0057438 prot_P50416 [extracellular] + pmet_HMR_2924_REV [cytosol] → (9Z,12Z,15Z,18Z)-tetracosatetraenoyl-CoA [cytosol] + L-carnitine [cytosol]
   Genes: CPT1A

59. (arm) (arm_HMR_2924)
   (9Z,12Z,15Z,18Z)-tetracosatetraenoyl-CoA + L-carnitine → pmet_HMR_2924  (cytosol)
   Genes: CPT1A or CPT1C or CPT1B

60. (No1) (HMR_2924No1)
   0.0057438 prot_P50416 [extracellular] + pmet_HMR_2924 [cytosol] → (9Z,12Z,15Z,18Z)-tetracosatetraenoylcarnitine [cytosol] + CoA [cytosol]
   Genes: CPT1A

61. (No2) (HMR_2924No2)
   0.0057438 prot_Q8TCG5 [extracellular] + pmet_HMR_2924 [cytosol] → (9Z,12Z,15Z,18Z)-tetracosatetraenoylcarnitine [cytosol] + CoA [cytosol]
   Genes: CPT1C

62. (No3) (HMR_2924No3)
   0.0057438 prot_Q92523 [extracellular] + pmet_HMR_2924 [cytosol] → (9Z,12Z,15Z,18Z)-tetracosatetraenoylcarnitine [cytosol] + CoA [cytosol]
   Genes: CPT1B

63. HMR_2791
   L-carnitine [cytosol] + tetradecanoylcarnitine [endoplasmic reticulum] → L-carnitine [endoplasmic reticulum] + tetradecanoylcarnitine [cytosol]
   Genes: SLC22A5

64. HMR_2928
   (6Z,9Z,12Z,15Z,18Z)-tetracosapentaenoylcarnitine [cytosol] + L-carnitine [endoplasmic reticulum] → (6Z,9Z,12Z,15Z,18Z)-tetracosapentaenoylcarnitine [endoplasmic reticulum] + L-carnitine [cytosol]
   Genes: SLC22A5

65. (reversible) (HMR_2928_REV)
   (6Z,9Z,12Z,15Z,18Z)-tetracosapentaenoylcarnitine [endoplasmic reticulum] + L-carnitine [cytosol] → (6Z,9Z,12Z,15Z,18Z)-tetracosapentaenoylcarnitine [cytosol] + L-carnitine [endoplasmic reticulum]
   Genes: SLC22A5

66. (reversible) (arm) (arm_HMR_2927_REV)
   (6Z,9Z,12Z,15Z,18Z)-tetracosapentaenoylcarnitine + CoA → pmet_HMR_2927_REV  (cytosol)
   Genes: CPT1A or CPT1C or CPT1B

67. (reversible) (No1) (HMR_2927_REVNo1)
   0.0057438 prot_P50416 [extracellular] + pmet_HMR_2927_REV [cytosol] → (6Z,9Z,12Z,15Z,18Z)-tetracosapentaenoyl-CoA [cytosol] + L-carnitine [cytosol]
   Genes: CPT1A

68. (arm) (arm_HMR_2927)
   (6Z,9Z,12Z,15Z,18Z)-tetracosapentaenoyl-CoA + L-carnitine → pmet_HMR_2927  (cytosol)
   Genes: CPT1A or CPT1C or CPT1B

69. (No1) (HMR_2927No1)
   0.0057438 prot_P50416 [extracellular] + pmet_HMR_2927 [cytosol] → (6Z,9Z,12Z,15Z,18Z)-tetracosapentaenoylcarnitine [cytosol] + CoA [cytosol]
   Genes: CPT1A

70. (No2) (HMR_2927No2)
   0.0057438 prot_Q8TCG5 [extracellular] + pmet_HMR_2927 [cytosol] → (6Z,9Z,12Z,15Z,18Z)-tetracosapentaenoylcarnitine [cytosol] + CoA [cytosol]
   Genes: CPT1C

71. (No3) (HMR_2927No3)
   0.0057438 prot_Q92523 [extracellular] + pmet_HMR_2927 [cytosol] → (6Z,9Z,12Z,15Z,18Z)-tetracosapentaenoylcarnitine [cytosol] + CoA [cytosol]
   Genes: CPT1B

72. HMR_2793
   L-carnitine [cytosol] + tetradecenoylcarnitine(5) [endoplasmic reticulum] → L-carnitine [endoplasmic reticulum] + tetradecenoylcarnitine(5) [cytosol]
   Genes: SLC22A5

73. HMR_2931
   (6Z,9Z,12Z,15Z,18Z,21Z)-tetracosahexaenoylcarnitine [cytosol] + L-carnitine [endoplasmic reticulum] → (6Z,9Z,12Z,15Z,18Z,21Z)-tetracosahexaenoylcarnitine [endoplasmic reticulum] + L-carnitine [cytosol]
   Genes: SLC22A5

74. (reversible) (HMR_2931_REV)
   (6Z,9Z,12Z,15Z,18Z,21Z)-tetracosahexaenoylcarnitine [endoplasmic reticulum] + L-carnitine [cytosol] → (6Z,9Z,12Z,15Z,18Z,21Z)-tetracosahexaenoylcarnitine [cytosol] + L-carnitine [endoplasmic reticulum]
   Genes: SLC22A5

75. (reversible) (arm) (arm_HMR_2930_REV)
   (6Z,9Z,12Z,15Z,18Z,21Z)-tetracosahexaenoylcarnitine + CoA → pmet_HMR_2930_REV  (cytosol)
   Genes: CPT1A or CPT1C or CPT1B

76. (reversible) (No1) (HMR_2930_REVNo1)
   0.0057438 prot_P50416 [extracellular] + pmet_HMR_2930_REV [cytosol] → (6Z,9Z,12Z,15Z,18Z,21Z)-tetracosahexaenoyl-CoA [cytosol] + L-carnitine [cytosol]
   Genes: CPT1A

77. (arm) (arm_HMR_2930)
   (6Z,9Z,12Z,15Z,18Z,21Z)-tetracosahexaenoyl-CoA + L-carnitine → pmet_HMR_2930  (cytosol)
   Genes: CPT1A or CPT1C or CPT1B

78. (No1) (HMR_2930No1)
   0.0057438 prot_P50416 [extracellular] + pmet_HMR_2930 [cytosol] → (6Z,9Z,12Z,15Z,18Z,21Z)-tetracosahexaenoylcarnitine [cytosol] + CoA [cytosol]
   Genes: CPT1A

79. (No2) (HMR_2930No2)
   0.0057438 prot_Q8TCG5 [extracellular] + pmet_HMR_2930 [cytosol] → (6Z,9Z,12Z,15Z,18Z,21Z)-tetracosahexaenoylcarnitine [cytosol] + CoA [cytosol]
   Genes: CPT1C

80. (No3) (HMR_2930No3)
   0.0057438 prot_Q92523 [extracellular] + pmet_HMR_2930 [cytosol] → (6Z,9Z,12Z,15Z,18Z,21Z)-tetracosahexaenoylcarnitine [cytosol] + CoA [cytosol]
   Genes: CPT1B

81. HMR_2795
   L-carnitine [cytosol] + tetradecenoylcarnitine(7) [endoplasmic reticulum] → L-carnitine [endoplasmic reticulum] + tetradecenoylcarnitine(7) [cytosol]
   Genes: SLC22A5

82. (reversible) (HMR_2778_REV)
   L-carnitine [endoplasmic reticulum] + O-acetylcarnitine [cytosol] → L-carnitine [cytosol] + O-acetylcarnitine [endoplasmic reticulum]
   Genes: SLC22A5

83. HMR_2797
   L-carnitine [cytosol] + tetradecenoylcarnitine(9) [endoplasmic reticulum] → L-carnitine [endoplasmic reticulum] + tetradecenoylcarnitine(9) [cytosol]
   Genes: SLC22A5

84. (reversible) (HMR_2783_REV)
   L-carnitine [endoplasmic reticulum] + malonyl-carnitin [cytosol] → L-carnitine [cytosol] + malonyl-carnitin [endoplasmic reticulum]
   Genes: SLC25A20 or SLC25A29

85. HMR_2799
   L-carnitine [cytosol] + pentadecanoylcarnitine [endoplasmic reticulum] → L-carnitine [endoplasmic reticulum] + pentadecanoylcarnitine [cytosol]
   Genes: SLC22A5

86. (reversible) (HMR_2789_REV)
   L-carnitine [endoplasmic reticulum] + tridecanoylcarnitine [cytosol] → L-carnitine [cytosol] + tridecanoylcarnitine [endoplasmic reticulum]
   Genes: SLC22A5

87. HMR_2801
   L-carnitine [cytosol] + L-palmitoylcarnitine [endoplasmic reticulum] → L-carnitine [endoplasmic reticulum] + L-palmitoylcarnitine [cytosol]
   Genes: SLC22A5

88. (reversible) (HMR_2791_REV)
   L-carnitine [endoplasmic reticulum] + tetradecanoylcarnitine [cytosol] → L-carnitine [cytosol] + tetradecanoylcarnitine [endoplasmic reticulum]
   Genes: SLC22A5

89. HMR_2805
   hexadecenoylcarnitine(9) [endoplasmic reticulum] + L-carnitine [cytosol] → hexadecenoylcarnitine(9) [cytosol] + L-carnitine [endoplasmic reticulum]
   Genes: SLC22A5

90. (reversible) (HMR_2805_REV)
   hexadecenoylcarnitine(9) [cytosol] + L-carnitine [endoplasmic reticulum] → hexadecenoylcarnitine(9) [endoplasmic reticulum] + L-carnitine [cytosol]
   Genes: SLC22A5

91. (reversible) (No1) (HMR_2806_REVNo1)
   CoA [endoplasmic reticulum] + hexadecenoylcarnitine(9) [endoplasmic reticulum] + 7.215e-06 prot_P43155 [extracellular] → 7-hexadecenoyl-CoA [endoplasmic reticulum] + L-carnitine [endoplasmic reticulum]
   Genes: CRAT

92. (No1) (HMR_2806No1)
   7-hexadecenoyl-CoA [endoplasmic reticulum] + L-carnitine [endoplasmic reticulum] + 7.215e-06 prot_P43155 [extracellular] → CoA [endoplasmic reticulum] + hexadecenoylcarnitine(9) [endoplasmic reticulum]
   Genes: CRAT

93. (reversible) (HMR_2793_REV)
   L-carnitine [endoplasmic reticulum] + tetradecenoylcarnitine(5) [cytosol] → L-carnitine [cytosol] + tetradecenoylcarnitine(5) [endoplasmic reticulum]
   Genes: SLC22A5

94. HMR_2807
   L-carnitine [cytosol] + palmitoleoyl-carnitine [endoplasmic reticulum] → L-carnitine [endoplasmic reticulum] + palmitoleoyl-carnitine [cytosol]
   Genes: SLC22A5

95. (reversible) (HMR_2795_REV)
   L-carnitine [endoplasmic reticulum] + tetradecenoylcarnitine(7) [cytosol] → L-carnitine [cytosol] + tetradecenoylcarnitine(7) [endoplasmic reticulum]
   Genes: SLC22A5

96. HMR_2811
   heptadecanoylcarnitine [endoplasmic reticulum] + L-carnitine [cytosol] → heptadecanoylcarnitine [cytosol] + L-carnitine [endoplasmic reticulum]
   Genes: SLC22A5

97. (reversible) (HMR_2811_REV)
   heptadecanoylcarnitine [cytosol] + L-carnitine [endoplasmic reticulum] → heptadecanoylcarnitine [endoplasmic reticulum] + L-carnitine [cytosol]
   Genes: SLC22A5

98. (No1) (HMR_2812No1)
   CoA [endoplasmic reticulum] + heptadecanoylcarnitine [endoplasmic reticulum] + 7.215e-06 prot_P43155 [extracellular] → heptadecanoyl-CoA [endoplasmic reticulum] + L-carnitine [endoplasmic reticulum]
   Genes: CRAT

99. (reversible) (No1) (HMR_2812_REVNo1)
   heptadecanoyl-CoA [endoplasmic reticulum] + L-carnitine [endoplasmic reticulum] + 7.215e-06 prot_P43155 [extracellular] → CoA [endoplasmic reticulum] + heptadecanoylcarnitine [endoplasmic reticulum]
   Genes: CRAT

100. (reversible) (HMR_2797_REV)
   L-carnitine [endoplasmic reticulum] + tetradecenoylcarnitine(9) [cytosol] → L-carnitine [cytosol] + tetradecenoylcarnitine(9) [endoplasmic reticulum]
   Genes: SLC22A5

101. HMR_2813
   heptadecenoylcarnitine(7) [endoplasmic reticulum] + L-carnitine [cytosol] → heptadecenoylcarnitine(7) [cytosol] + L-carnitine [endoplasmic reticulum]
   Genes: SLC22A5

102. (reversible) (HMR_2813_REV)
   heptadecenoylcarnitine(7) [cytosol] + L-carnitine [endoplasmic reticulum] → heptadecenoylcarnitine(7) [endoplasmic reticulum] + L-carnitine [cytosol]
   Genes: SLC22A5

103. (reversible) (No1) (HMR_2814_REVNo1)
   CoA [endoplasmic reticulum] + heptadecenoylcarnitine(7) [endoplasmic reticulum] + 7.215e-06 prot_P43155 [extracellular] → (10Z)-heptadecenoyl-CoA [endoplasmic reticulum] + L-carnitine [endoplasmic reticulum]
   Genes: CRAT

104. (No1) (HMR_2814No1)
   (10Z)-heptadecenoyl-CoA [endoplasmic reticulum] + L-carnitine [endoplasmic reticulum] + 7.215e-06 prot_P43155 [extracellular] → CoA [endoplasmic reticulum] + heptadecenoylcarnitine(7) [endoplasmic reticulum]
   Genes: CRAT

105. (reversible) (HMR_2799_REV)
   L-carnitine [endoplasmic reticulum] + pentadecanoylcarnitine [cytosol] → L-carnitine [cytosol] + pentadecanoylcarnitine [endoplasmic reticulum]
   Genes: SLC22A5

106. HMR_2815
   heptadecenoylcarnitine(8) [endoplasmic reticulum] + L-carnitine [cytosol] → heptadecenoylcarnitine(8) [cytosol] + L-carnitine [endoplasmic reticulum]
   Genes: SLC22A5

107. (reversible) (HMR_2815_REV)
   heptadecenoylcarnitine(8) [cytosol] + L-carnitine [endoplasmic reticulum] → heptadecenoylcarnitine(8) [endoplasmic reticulum] + L-carnitine [cytosol]
   Genes: SLC22A5

108. (reversible) (No1) (HMR_2816_REVNo1)
   CoA [endoplasmic reticulum] + heptadecenoylcarnitine(8) [endoplasmic reticulum] + 7.215e-06 prot_P43155 [extracellular] → 9-heptadecenoyl-CoA [endoplasmic reticulum] + L-carnitine [endoplasmic reticulum]
   Genes: CRAT

109. (No1) (HMR_2816No1)
   9-heptadecenoyl-CoA [endoplasmic reticulum] + L-carnitine [endoplasmic reticulum] + 7.215e-06 prot_P43155 [extracellular] → CoA [endoplasmic reticulum] + heptadecenoylcarnitine(8) [endoplasmic reticulum]
   Genes: CRAT

110. (reversible) (HMR_2801_REV)
   L-carnitine [endoplasmic reticulum] + L-palmitoylcarnitine [cytosol] → L-carnitine [cytosol] + L-palmitoylcarnitine [endoplasmic reticulum]
   Genes: SLC22A5

111. HMR 2817 (HMR_2817)
   L-carnitine [cytosol] + stearoylcarnitine [endoplasmic reticulum] → L-carnitine [endoplasmic reticulum] + stearoylcarnitine [cytosol]
   Genes: SLC22A5

112. (reversible) (HMR_2807_REV)
   L-carnitine [endoplasmic reticulum] + palmitoleoyl-carnitine [cytosol] → L-carnitine [cytosol] + palmitoleoyl-carnitine [endoplasmic reticulum]
   Genes: SLC22A5

113. HMR 2821 (HMR_2821)
   L-carnitine [cytosol] + octadecenoylcarnitine(5) [endoplasmic reticulum] → L-carnitine [endoplasmic reticulum] + octadecenoylcarnitine(5) [cytosol]
   Genes: SLC22A5

114. (reversible) (HMR_2817_REV)
   L-carnitine [endoplasmic reticulum] + stearoylcarnitine [cytosol] → L-carnitine [cytosol] + stearoylcarnitine [endoplasmic reticulum]
   Genes: SLC22A5

115. HMR_2823
   L-carnitine [cytosol] + octadecenoylcarnitine(7) [endoplasmic reticulum] → L-carnitine [endoplasmic reticulum] + octadecenoylcarnitine(7) [cytosol]
   Genes: SLC22A5

116. (reversible) (HMR_2821_REV)
   L-carnitine [endoplasmic reticulum] + octadecenoylcarnitine(5) [cytosol] → L-carnitine [cytosol] + octadecenoylcarnitine(5) [endoplasmic reticulum]
   Genes: SLC22A5

117. HMR_2831
   L-carnitine [cytosol] + octadecenoylcarnitine(11) [endoplasmic reticulum] → L-carnitine [endoplasmic reticulum] + octadecenoylcarnitine(11) [cytosol]
   Genes: SLC22A5

118. (reversible) (HMR_2823_REV)
   L-carnitine [endoplasmic reticulum] + octadecenoylcarnitine(7) [cytosol] → L-carnitine [cytosol] + octadecenoylcarnitine(7) [endoplasmic reticulum]
   Genes: SLC22A5

119. HMR_2835
   L-carnitine [cytosol] + nonadecanoylcarnitine [endoplasmic reticulum] → L-carnitine [endoplasmic reticulum] + nonadecanoylcarnitine [cytosol]
   Genes: SLC22A5

120. (reversible) (HMR_2831_REV)
   L-carnitine [endoplasmic reticulum] + octadecenoylcarnitine(11) [cytosol] → L-carnitine [cytosol] + octadecenoylcarnitine(11) [endoplasmic reticulum]
   Genes: SLC22A5

121. HMR_2837
   eicosanoylcarnitine [endoplasmic reticulum] + L-carnitine [cytosol] → eicosanoylcarnitine [cytosol] + L-carnitine [endoplasmic reticulum]
   Genes: SLC22A5

122. (reversible) (HMR_2837_REV)
   eicosanoylcarnitine [cytosol] + L-carnitine [endoplasmic reticulum] → eicosanoylcarnitine [endoplasmic reticulum] + L-carnitine [cytosol]
   Genes: SLC22A5

123. (No1) (HMR_2838No1)
   CoA [endoplasmic reticulum] + eicosanoylcarnitine [endoplasmic reticulum] + 7.215e-06 prot_P43155 [extracellular] → eicosanoyl-CoA [endoplasmic reticulum] + L-carnitine [endoplasmic reticulum]
   Genes: CRAT

124. (reversible) (No1) (HMR_2838_REVNo1)
   eicosanoyl-CoA [endoplasmic reticulum] + L-carnitine [endoplasmic reticulum] + 7.215e-06 prot_P43155 [extracellular] → CoA [endoplasmic reticulum] + eicosanoylcarnitine [endoplasmic reticulum]
   Genes: CRAT

125. (reversible) (HMR_2835_REV)
   L-carnitine [endoplasmic reticulum] + nonadecanoylcarnitine [cytosol] → L-carnitine [cytosol] + nonadecanoylcarnitine [endoplasmic reticulum]
   Genes: SLC22A5

126. HMR_2839
   eicosenoylcarnitine(9) [endoplasmic reticulum] + L-carnitine [cytosol] → eicosenoylcarnitine(9) [cytosol] + L-carnitine [endoplasmic reticulum]
   Genes: SLC22A5

127. (reversible) (HMR_2839_REV)
   eicosenoylcarnitine(9) [cytosol] + L-carnitine [endoplasmic reticulum] → eicosenoylcarnitine(9) [endoplasmic reticulum] + L-carnitine [cytosol]
   Genes: SLC22A5

128. (reversible) (No1) (HMR_2840_REVNo1)
   CoA [endoplasmic reticulum] + eicosenoylcarnitine(9) [endoplasmic reticulum] + 7.215e-06 prot_P43155 [extracellular] → (11Z)-eicosenoyl-CoA [endoplasmic reticulum] + L-carnitine [endoplasmic reticulum]
   Genes: CRAT

129. (No1) (HMR_2840No1)
   (11Z)-eicosenoyl-CoA [endoplasmic reticulum] + L-carnitine [endoplasmic reticulum] + 7.215e-06 prot_P43155 [extracellular] → CoA [endoplasmic reticulum] + eicosenoylcarnitine(9) [endoplasmic reticulum]
   Genes: CRAT

130. (reversible) (HMR_2841_REV)
   eicosenoylcarnitine(11) [cytosol] + L-carnitine [endoplasmic reticulum] → eicosenoylcarnitine(11) [endoplasmic reticulum] + L-carnitine [cytosol]
   Genes: SLC22A5

131. HMR_2841
   eicosenoylcarnitine(11) [endoplasmic reticulum] + L-carnitine [cytosol] → eicosenoylcarnitine(11) [cytosol] + L-carnitine [endoplasmic reticulum]
   Genes: SLC22A5

132. (reversible) (HMR_2843_REV)
   eicosenoylcarnitine(7) [cytosol] + L-carnitine [endoplasmic reticulum] → eicosenoylcarnitine(7) [endoplasmic reticulum] + L-carnitine [cytosol]
   Genes: SLC22A5

133. HMR_2843
   eicosenoylcarnitine(7) [endoplasmic reticulum] + L-carnitine [cytosol] → eicosenoylcarnitine(7) [cytosol] + L-carnitine [endoplasmic reticulum]
   Genes: SLC22A5

134. (reversible) (HMR_2849_REV)
   heneicosanoylcarnitine [cytosol] + L-carnitine [endoplasmic reticulum] → heneicosanoylcarnitine [endoplasmic reticulum] + L-carnitine [cytosol]
   Genes: SLC22A5

135. HMR_2849
   heneicosanoylcarnitine [endoplasmic reticulum] + L-carnitine [cytosol] → heneicosanoylcarnitine [cytosol] + L-carnitine [endoplasmic reticulum]
   Genes: SLC22A5

136. (reversible) (HMR_2851_REV)
   docosanoylcarnitine [cytosol] + L-carnitine [endoplasmic reticulum] → docosanoylcarnitine [endoplasmic reticulum] + L-carnitine [cytosol]
   Genes: SLC22A5

137. HMR 2851 (HMR_2851)
   docosanoylcarnitine [endoplasmic reticulum] + L-carnitine [cytosol] → docosanoylcarnitine [cytosol] + L-carnitine [endoplasmic reticulum]
   Genes: SLC22A5

138. (reversible) (HMR_2853_REV)
   docosenoylcarnitine [cytosol] + L-carnitine [endoplasmic reticulum] → docosenoylcarnitine [endoplasmic reticulum] + L-carnitine [cytosol]
   Genes: SLC22A5

139. HMR_2853
   docosenoylcarnitine [endoplasmic reticulum] + L-carnitine [cytosol] → docosenoylcarnitine [cytosol] + L-carnitine [endoplasmic reticulum]
   Genes: SLC22A5

140. (reversible) (HMR_2855_REV)
   docosenoylcarnitine(11) [cytosol] + L-carnitine [endoplasmic reticulum] → docosenoylcarnitine(11) [endoplasmic reticulum] + L-carnitine [cytosol]
   Genes: SLC22A5

141. HMR_2855
   docosenoylcarnitine(11) [endoplasmic reticulum] + L-carnitine [cytosol] → docosenoylcarnitine(11) [cytosol] + L-carnitine [endoplasmic reticulum]
   Genes: SLC22A5

142. (reversible) (HMR_2857_REV)
   L-carnitine [endoplasmic reticulum] + octadecatrienoylcarnitine [cytosol] → L-carnitine [cytosol] + octadecatrienoylcarnitine [endoplasmic reticulum]
   Genes: SLC22A5

143. HMR 2857 (HMR_2857)
   L-carnitine [cytosol] + octadecatrienoylcarnitine [endoplasmic reticulum] → L-carnitine [endoplasmic reticulum] + octadecatrienoylcarnitine [cytosol]
   Genes: SLC22A5

144. (reversible) (HMR_2869_REV)
   docosahexaenoylcarnitine [cytosol] + L-carnitine [endoplasmic reticulum] → docosahexaenoylcarnitine [endoplasmic reticulum] + L-carnitine [cytosol]
   Genes: SLC22A5

145. HMR_2869
   docosahexaenoylcarnitine [endoplasmic reticulum] + L-carnitine [cytosol] → docosahexaenoylcarnitine [cytosol] + L-carnitine [endoplasmic reticulum]
   Genes: SLC22A5

146. (reversible) (HMR_2880_REV)
   L-carnitine [endoplasmic reticulum] + linoleic-carnitine [cytosol] → L-carnitine [cytosol] + linoleic-carnitine [endoplasmic reticulum]
   Genes: SLC22A5

147. HMR_2880
   L-carnitine [cytosol] + linoleic-carnitine [endoplasmic reticulum] → L-carnitine [endoplasmic reticulum] + linoleic-carnitine [cytosol]
   Genes: SLC22A5

148. (reversible) (HMR_2884_REV)
   gamma-linolenoylcarnitine [cytosol] + L-carnitine [endoplasmic reticulum] → gamma-linolenoylcarnitine [endoplasmic reticulum] + L-carnitine [cytosol]
   Genes: SLC22A5

149. HMR 2884 (HMR_2884)
   gamma-linolenoylcarnitine [endoplasmic reticulum] + L-carnitine [cytosol] → gamma-linolenoylcarnitine [cytosol] + L-carnitine [endoplasmic reticulum]
   Genes: SLC22A5

150. (reversible) (HMR_2888_REV)
   eicosatrienoylcarnitine [cytosol] + L-carnitine [endoplasmic reticulum] → eicosatrienoylcarnitine [endoplasmic reticulum] + L-carnitine [cytosol]
   Genes: SLC22A5

151. HMR 2888 (HMR_2888)
   eicosatrienoylcarnitine [endoplasmic reticulum] + L-carnitine [cytosol] → eicosatrienoylcarnitine [cytosol] + L-carnitine [endoplasmic reticulum]
   Genes: SLC22A5

152. (reversible) (HMR_2892_REV)
   arachidonyl-carnitine [cytosol] + L-carnitine [endoplasmic reticulum] → arachidonyl-carnitine [endoplasmic reticulum] + L-carnitine [cytosol]
   Genes: SLC22A5

153. HMR_2892
   arachidonyl-carnitine [endoplasmic reticulum] + L-carnitine [cytosol] → arachidonyl-carnitine [cytosol] + L-carnitine [endoplasmic reticulum]
   Genes: SLC22A5

154. (reversible) (HMR_2896_REV)
   L-carnitine [endoplasmic reticulum] + ocosatetraenoylcarnitine [cytosol] → L-carnitine [cytosol] + ocosatetraenoylcarnitine [endoplasmic reticulum]
   Genes: SLC22A5

155. HMR_2896
   L-carnitine [cytosol] + ocosatetraenoylcarnitine [endoplasmic reticulum] → L-carnitine [endoplasmic reticulum] + ocosatetraenoylcarnitine [cytosol]
   Genes: SLC22A5

156. (reversible) (HMR_2900_REV)
   eicosadienoylcarnitine [cytosol] + L-carnitine [endoplasmic reticulum] → eicosadienoylcarnitine [endoplasmic reticulum] + L-carnitine [cytosol]
   Genes: SLC22A5

157. HMR_2900
   eicosadienoylcarnitine [endoplasmic reticulum] + L-carnitine [cytosol] → eicosadienoylcarnitine [cytosol] + L-carnitine [endoplasmic reticulum]
   Genes: SLC22A5

158. (reversible) (HMR_2907_REV)
   L-carnitine [endoplasmic reticulum] + tricosanoylcarnitine [cytosol] → L-carnitine [cytosol] + tricosanoylcarnitine [endoplasmic reticulum]
   Genes: SLC22A5

159. HMR_2907
   L-carnitine [cytosol] + tricosanoylcarnitine [endoplasmic reticulum] → L-carnitine [endoplasmic reticulum] + tricosanoylcarnitine [cytosol]
   Genes: SLC22A5

160. (reversible) (HMR_2910_REV)
   L-carnitine [endoplasmic reticulum] + tetracosanoylcarnitine [cytosol] → L-carnitine [cytosol] + tetracosanoylcarnitine [endoplasmic reticulum]
   Genes: SLC22A5

161. HMR_2910
   L-carnitine [cytosol] + tetracosanoylcarnitine [endoplasmic reticulum] → L-carnitine [endoplasmic reticulum] + tetracosanoylcarnitine [cytosol]
   Genes: SLC22A5

162. (reversible) (HMR_2916_REV)
   hexacosanoylcarnitine [cytosol] + L-carnitine [endoplasmic reticulum] → hexacosanoylcarnitine [endoplasmic reticulum] + L-carnitine [cytosol]
   Genes: SLC22A5

163. HMR_2916
   hexacosanoylcarnitine [endoplasmic reticulum] + L-carnitine [cytosol] → hexacosanoylcarnitine [cytosol] + L-carnitine [endoplasmic reticulum]
   Genes: SLC22A5

164. (arm) (arm_HMR_2915)
   CoA + hexacosanoylcarnitine → pmet_HMR_2915  (cytosol)
   Genes: CPT1A or CPT1C or CPT1B

165. (No1) (HMR_2915No1)
   0.0057438 prot_P50416 [extracellular] + pmet_HMR_2915 [cytosol] → hexacosanoyl-CoA [cytosol] + L-carnitine [cytosol]
   Genes: CPT1A

166. (reversible) (arm) (arm_HMR_2915_REV)
   hexacosanoyl-CoA + L-carnitine → pmet_HMR_2915_REV  (cytosol)
   Genes: CPT1A or CPT1C or CPT1B

167. (reversible) (No1) (HMR_2915_REVNo1)
   0.0057438 prot_P50416 [extracellular] + pmet_HMR_2915_REV [cytosol] → CoA [cytosol] + hexacosanoylcarnitine [cytosol]
   Genes: CPT1A

168. (reversible) (No2) (HMR_2915_REVNo2)
   0.0057438 prot_Q8TCG5 [extracellular] + pmet_HMR_2915_REV [cytosol] → CoA [cytosol] + hexacosanoylcarnitine [cytosol]
   Genes: CPT1C

169. (reversible) (No3) (HMR_2915_REVNo3)
   0.0057438 prot_Q92523 [extracellular] + pmet_HMR_2915_REV [cytosol] → CoA [cytosol] + hexacosanoylcarnitine [cytosol]
   Genes: CPT1B

170. HMR_2919
   hexacosenoylcarnitine [endoplasmic reticulum] + L-carnitine [cytosol] → hexacosenoylcarnitine [cytosol] + L-carnitine [endoplasmic reticulum]
   Genes: SLC22A5

171. (reversible) (HMR_2919_REV)
   hexacosenoylcarnitine [cytosol] + L-carnitine [endoplasmic reticulum] → hexacosenoylcarnitine [endoplasmic reticulum] + L-carnitine [cytosol]
   Genes: SLC22A5